blankName (saracardoso/Metabolic_Models): genome-scale metabolic model of Homo sapiens
File KUL01_KUL01-B_Regulatory CD4 Tcells.xml.gz in the GitHub repository saracardoso/Metabolic_Models.

The model has 11894 reactions, 7131 metabolites and 3052 genes. Metabolites by compartment: cytosol 2708, extracellular 1599, mitochondria 817, endoplasmic reticulum 783, peroxisome 422, lysosome 395, Golgi apparatus 286, nucleus 120, inner mitochondria 1.

Subsystems (reactions, genes):
- Transport reactions: 4034, 586
- Exchange/demand reactions: 1497, 0
- Drug metabolism: 572, 55
- Fatty acid oxidation: 455, 65
- Peptide metabolism: 242, 0
- Bile acid biosynthesis: 230, 97
- Formation and hydrolysis of cholesterol esters: 173, 4
- Leukotriene metabolism: 169, 205
- Carnitine shuttle (endoplasmic reticular): 131, 7
- Xenobiotics metabolism: 122, 98
- Sphingolipid metabolism: 120, 134
- Nucleotide metabolism: 118, 159
- Arachidonic acid metabolism: 118, 107
- Carnitine shuttle (mitochondrial): 112, 8
- Phenylalanine, tyrosine and tryptophan biosynthesis: 106, 109
- Purine metabolism: 104, 138
- Glycerophospholipid metabolism: 94, 109
- Inositol phosphate metabolism: 87, 108
- N-glycan metabolism: 84, 69
- Keratan sulfate degradation: 76, 13
- Omega-3 fatty acid metabolism: 75, 53
- Glycerolipid metabolism: 74, 66
- Pyrimidine metabolism: 73, 75
- Steroid metabolism: 73, 92
- Fatty acid activation (cytosolic): 67, 17
- Arginine and proline metabolism: 65, 53
- Glycine, serine and threonine metabolism: 63, 50
- Retinol metabolism: 63, 99
- Fatty acid biosynthesis: 62, 22
- Acyl-CoA hydrolysis: 62, 8
- Estrogen metabolism: 62, 71
- Folate metabolism: 62, 18
- Prostaglandin biosynthesis: 61, 39
- Beta oxidation of even-chain fatty acids (mitochondrial): 59, 13
- Keratan sulfate biosynthesis: 59, 22
- Cholesterol metabolism: 57, 31
- Carnitine shuttle (cytosolic): 56, 3
- Fatty acid activation (endoplasmic reticular): 55, 11
- Tyrosine metabolism: 53, 40
- Miscellaneous: 53, 68
- Valine, leucine, and isoleucine metabolism: 52, 48
- Beta oxidation of even-chain fatty acids (peroxisomal): 50, 9
- Blood group biosynthesis: 49, 16
- Tricarboxylic acid cycle and glyoxylate/dicarboxylate metabolism: 47, 53
- Chondroitin / heparan sulfate biosynthesis: 45, 44
- Vitamin E metabolism: 45, 55
- Chondroitin sulfate degradation: 44, 17
- Glycolysis / Gluconeogenesis: 40, 81
- Cysteine and methionine metabolism: 40, 39
- Glycosphingolipid biosynthesis-lacto and neolacto series: 40, 25
- Omega-6 fatty acid metabolism: 39, 38
- Starch and sucrose metabolism: 38, 31
- Beta oxidation of unsaturated fatty acids (n-9) (peroxisomal): 38, 9
- Beta oxidation of odd-chain fatty acids (mitochondrial): 38, 12
- Alanine, aspartate and glutamate metabolism: 37, 37
- Lysine metabolism: 37, 46
- Protein degradation: 35, 21
- Pyruvate metabolism: 33, 47
- Bile acid recycling: 33, 16
- Amino sugar and nucleotide sugar metabolism: 32, 31
- Fatty acid biosynthesis (unsaturated): 32, 15
- Glycosphingolipid biosynthesis-ganglio series: 32, 24
- Nicotinate and nicotinamide metabolism: 32, 48
- Fatty acid biosynthesis (even-chain): 30, 6
- Eicosanoid metabolism: 30, 32
- Heparan sulfate degradation: 30, 13
- Pentose phosphate pathway: 29, 29
- Fatty acid biosynthesis (odd-chain): 29, 1
- Linoleate metabolism: 29, 61
- Androgen metabolism: 29, 23
- Glycosylphosphatidylinositol (GPI)-anchor biosynthesis: 29, 25
- Vitamin D metabolism: 28, 10
- Cholesterol biosynthesis 1 (Bloch pathway): 27, 21
- Biopterin metabolism: 27, 12
- Pool reactions: 25, 19
- Protein assembly: 24, 13
- Beta oxidation of poly-unsaturated fatty acids (mitochondrial): 22, 11
- Galactose metabolism: 21, 29
- Propanoate metabolism: 21, 45
- Acylglycerides metabolism: 21, 39
- Beta oxidation of phytanic acid (peroxisomal): 21, 24
- Beta oxidation of unsaturated fatty acids (n-9) (mitochondrial): 21, 14
- Glycosphingolipid metabolism: 21, 78
- Isolated: 21, 474
- Aminoacyl-tRNA biosynthesis: 20, 20
- Fatty acid elongation (even-chain): 20, 15
- O-glycan metabolism: 19, 33
- Beta oxidation of di-unsaturated fatty acids (n-6) (peroxisomal): 19, 11
- Beta oxidation of di-unsaturated fatty acids (n-6) (mitochondrial): 19, 16
- Pantothenate and CoA biosynthesis: 19, 15
- Porphyrin metabolism: 18, 18
- Fructose and mannose metabolism: 17, 27
- Glutathione metabolism: 17, 33
- Beta oxidation of unsaturated fatty acids (n-7) (mitochondrial): 17, 14
- Cholesterol biosynthesis 3 (Kandustch-Russell pathway): 16, 9
- Pentose and glucuronate interconversions: 15, 13
- Histidine metabolism: 15, 45
- Tryptophan metabolism: 14, 19
- Biotin metabolism: 14, 4
- Beta-alanine metabolism: 13, 19
- Beta oxidation of branched-chain fatty acids (mitochondrial): 13, 10
- Serotonin and melatonin biosynthesis: 13, 29
- Metabolism of other amino acids: 12, 9
- Fatty acid elongation (odd-chain): 12, 15
- Fatty acid desaturation (even-chain): 12, 6
- Dietary fiber binding: 12, 0
- Glucocorticoid biosynthesis: 11, 8
- Ascorbate and aldarate metabolism: 11, 8
- Vitamin B6 metabolism: 11, 8
- Oxidative phosphorylation: 10, 100
- ROS detoxification: 10, 4
- Terpenoid backbone biosynthesis: 10, 8
- Glycosphingolipid biosynthesis-globo series: 10, 13
- Ubiquinone synthesis: 10, 3
- Artificial reactions: 9, 0
- Protein modification: 8, 205
- Sulfur metabolism: 8, 7
- C5-branched dibasic acid metabolism: 8, 3
- Carnitine shuttle (peroxisomal): 8, 7
- Beta oxidation of unsaturated fatty acids (n-7) (peroxisomal): 8, 9
- Ether lipid metabolism: 8, 40
- Phosphatidylinositol phosphate metabolism: 8, 9
- Butanoate metabolism: 7, 18
- Riboflavin metabolism: 6, 13
- Thiamine metabolism: 6, 3
- Vitamin A metabolism: 6, 7
- Phenylalanine metabolism: 6, 3
- Cholesterol biosynthesis 2: 4, 3
- Heme synthesis: 4, 2
- Vitamin B12 metabolism: 3, 2
- Heme degradation: 3, 3
- CoA synthesis: 3, 1
- Fatty acid desaturation (odd-chain): 2, 2
- Urea cycle: 2, 1
- Hippurate metabolism: 2, 0
- Lipoic acid metabolism: 1, 1
- Beta oxidation of odd-chain fatty acids (peroxisomal): 1, 0
- Vitamin C metabolism: 1, 0
- Vitamin B2 metabolism: 1, 1
- CoA catabolism: 1, 0

Biomass reaction Protein pool for biomass reaction: 0.0721 glycyl-tRNA(gly) + 0.0801 L-alanyl-tRNA(ala) + 0.0512 L-arginyl-tRNA(arg) + 0.0375 L-asparaginyl-tRNA(asn) + 0.0556 L-aspartyl-tRNA(asp) + 0.0183 L-cysteinyl-tRNA(cys) + 0.0428 L-glutaminyl-tRNA(gln) + 0.0783 L-glutamyl-tRNA(glu) + 0.0228 L-histidyl-tRNA(his) + 0.0442 L-isoleucyl-tRNA(ile) + 0.0911 L-leucyl-tRNA(leu) + 0.0719 L-lysyl-tRNA(lys) + 0.0222 L-methionyl-tRNA(met) + 0.0368 L-phenylalanyl-tRNA(phe) + 0.051 L-prolyl-tRNA(pro) + 0.0661 L-seryl-tRNA(ser) + 0.0535 L-threonyl-tRNA(thr) + 0.0098 L-tryptophanyl-tRNA(trp) + 0.0281 L-tyrosyl-tRNA(tyr) + 0.0667 L-valyl-tRNA(val) => 0.0801 tRNA(ala) + 0.0512 tRNA(arg) + 0.0375 tRNA(asn) + 0.0556 tRNA(asp) + 0.0183 tRNA(cys) + 0.0428 tRNA(gln) + 0.0783 tRNA(glu) + 0.0721 tRNA(gly) + 0.0228 tRNA(his) + 0.0442 tRNA(ile) + 0.0911 tRNA(leu) + 0.0719 tRNA(lys) + 0.0222 tRNA(met) + 0.0368 tRNA(phe) + 0.051 tRNA(pro) + 0.0661 tRNA(ser) + 0.0535 tRNA(thr) + 0.0098 tRNA(trp) + 0.0281 tRNA(tyr) + 0.0667 tRNA(val) + protein pool biomass

Biomass reaction Lipid pool for biomass reaction: 0.1155 cholesterol + 0.0115 cholesterol-ester pool + 0.0205 CL pool + 0.5029 PC-LD pool + 0.1905 PE-LD pool + 0.0692 PI pool + 0.019 PS-LD pool + 0.0613 SM pool + 0.0096 PG-CL pool => lipid pool biomass